GCF_001425355 (apachecolab/GEM-Generation-Pipeline): Iron uptake and metabolism
Organism: an organism or community that the file does not name
4 reactions and 6 genes.
The model file names no subsystems; reactions are grouped by the subsystem or pathway that their identifiers have in BiGG, VMH, KEGG or MetaCyc, so a group may be only a fragment of its pathway.

reaction | equation | compartment | EC | gene rule | PMID
Ferrypioverdine  Pputida specific  Ton dependent transport | Ferrypyoverdine P putida KT2440 specific [extracellular space] + H+ [periplasm] → Ferrypyoverdine P putida KT2440 specific [periplasm] + H+ [cytosol] | several | - | WP_055981134.1 or (WP_055981134.1 and WP_055981799.1) or (WP_055981134.1 and WP_055984087.1) | -
Ferrypyoverdine  dissociation reduction  Pputida specific | 2 Ferrypyoverdine P putida KT2440 specific + Reduced pyrroloquinoline-quinone ⇌ 2 Fe2+ + 2 H+ + Pyrroloquinoline-quinone + 2 Pyoverdine P putida specific | periplasm | - | - | -
Pyoverdine export system | ATP [cytosol] + H2O [cytosol] + Pyoverdine P putida specific [periplasm] → ADP [cytosol] + H+ [cytosol] + Phosphate [cytosol] + Pyoverdine P putida specific [extracellular space] | several | - | WP_055983466.1 and WP_055988078.1 and WP_055988082.1 | -
Ferripyoverdine complex formation  P putida KT2440 specific | Iron (Fe3+) + Pyoverdine P putida specific ⇌ Ferrypyoverdine P putida KT2440 specific | extracellular space | - | none (spontaneous) | -